1358.1413 (emmamglass/ProbioticsAndWomensHealth): Lysine biosynthesis
Organism: Lactococcus lactis
12 reactions and 12 genes.
The model file names no subsystems; reactions are grouped by the subsystem or pathway that their identifiers have in BiGG, VMH, KEGG or MetaCyc, so a group may be only a fragment of its pathway.
Gene identifiers with a prefix, such as llk:LLKF_0331, appear to be sequence matches in KEGG and can belong to other species.

- N-acetyl-LL-2,6-diaminopimelate + H2O <-> LL-2,6-Diaminopimelate + Acetate in the cytosol. N6-Acetyl-LL-2,6-diaminoheptanedioate amidohydrolase (EC 3.5.1.47), encoded by llk:LLKF_0331.
- N-Succinyl-L-2,6-diaminopimelate + H2O <-> Succinate + LL-2,6-Diaminopimelate in the cytosol. N-Succinyl-LL-2,6-diaminoheptanedioate amidohydrolase (EC 3.5.1.18), encoded by lla:L59867.
- LL-2,6-Diaminopimelate <-> meso-2,6-Diaminopimelate in the cytosol. LL-2,6-Diaminoheptanedioate 2-epimerase (EC 5.1.1.7), no gene assigned.
- meso-2,6-Diaminopimelate + H+ -> L-Lysine + CO2 in the cytosol. DAP-decarboxylase (EC 4.1.1.20), encoded by llk:LLKF_1350.
- ATP + meso-2,6-Diaminopimelate + UDP-N-acetylmuramoyl-L-alanyl-D-glutamate -> UDP-N-acetylmuramoyl-L-alanyl-D-gamma-glutamyl-meso-2-6-diaminopimelate + ADP + Phosphate + H+ in the cytosol. Udp-N-Acetylmuramoyl-L-Alanyl-D-Glutamate:(L)-Meso-2,6-Diaminoheptanedioate Gamma-Ligase (Adp-Forming) (EC 6.3.2.13), encoded by lla:L53929.
- UDP-N-acetylmuramoyl-L-alanyl-D-gamma-glutamyl-meso-2-6-diaminopimelate + ATP + Ala-Ala <-> UDP-N-acetylmuramoyl-L-alanyl-D-glutamyl-6-carboxy-L-lysyl-D-alanyl- D-alanine + ADP + Phosphate + H+ in the cytosol. UDP-N-acetylmuramoyl-L-alanyl-D-glutamyl-meso-2,6-diaminopimeloyl-D-alanyl-D-alanine synthetase (EC 6.3.2.10, 6.3.2.15), encoded by llk:LLKF_0397 or halk:CUU95_12670 or slac:SKTS_14590.
- N-Succinyl-L-2,6-diaminopimelate + 2-Oxoglutarate <-> N-Succinyl-L-2-amino-6-oxopimelate + L-Glutamate in the cytosol. N-Succinyl-L-2,6-Diaminoheptanedioate:2-Oxoglutarate Amino-Transferase (EC 2.6.1.17), encoded by llk:LLKF_0819.
- L-2-Aminoadipate + 2-Oxoglutarate <-> 2-Oxoadipate + L-Glutamate in the cytosol. 2-Aminoadipic Aminotransferase (EC 2.6.1.39), encoded by clb:Clo1100_2190.
- 2-Oxoglutarate + N-acetyl-LL-2,6-diaminopimelate <-> L-2-Acetamido-6-oxopimelate + L-Glutamate in the cytosol. Acetyl-L,L-diaminopimelate aminotransferase (EC 2.6.1.-), encoded by llk:LLKF_0032.
- tetrahydrodipicolinate + H2O + Succinyl-CoA <-> N-Succinyl-L-2-amino-6-oxopimelate + CoA in the cytosol. Succinyl-Coa:2,3,4,5-Tetrahydropyridine-2,6-Dicarboxylate N-Succinyltransferase (EC 2.3.1.117), encoded by lla:L79267.
- NAD + tetrahydrodipicolinate <-> Dihydrodipicolinate + NADH + H+ in the cytosol. (S)-2,3,4,5-tetrahydropyridine-2,6-dicarboxylate:NAD(P)+ oxidoreductase (EC 1.3.1.26), encoded by llt:CVCAS_1469.
- NADP + tetrahydrodipicolinate <-> NADPH + H+ + Dihydrodipicolinate in the cytosol. (S)-2,3,4,5-tetrahydropyridine-2,6-dicarboxylate:NAD(P)+ oxidoreductase (EC 1.3.1.26), encoded by llt:CVCAS_1469.

Genes: llk:LLKF_0331, llk:LLKF_0819, lla:L79267, lla:L59867, llk:LLKF_0397, halk:CUU95_12670, slac:SKTS_14590, llt:CVCAS_1469, clb:Clo1100_2190, llk:LLKF_1350, lla:L53929, llk:LLKF_0032